6-hydroxymethyl-dihydropterin diphosphate biosynthesis III (Chlamydia) in an organism or community that the file does not name
Subsystem of Oscillatoria-nigro-viridis (paromita98/RECONSTRUCTION-OF-GENOME-SCALE-METABOLIC-MODEL), a genome-scale metabolic model of an organism or community that the file does not name. It holds 4 reactions and 1 gene.

1. GTP 7,8-8,9-dihydrolase (diphosphate-forming), EC 3.5.4.25
   3 H2O + GTP -> PPi + 3 H+ + Formate + 2,5-Diamino-6-(5'-phosphoribosylamino)-4-pyrimidineone  (cytosol)
   Genes: NC_019729_1_6769819_6771420
   KEGG R00425; MetaNetX MNXR100455

2. 2-amino-4-hydroxy-6-(D-erythro-1,2,3-trihydroxypropyl)-7,8-dihydropteridine glycolaldehyde-lyase, EC 4.1.2.25
   Dihydroneopterin -> Glycolaldehyde + 6-hydroxymethyl dihydropterin  (cytosol)
   MetaNetX MNXR97415

3. ATP:2-amino-4-hydroxy-6-hydroxymethyl-7,8-dihydropteridine 6'-pyrophosphotransferase, EC 2.7.6.3
   ATP + 6-hydroxymethyl dihydropterin -> H+ + AMP + 2-Amino-4-hydroxy-6-hydroxymethyl-7-8-dihydropteridinediphosphate  (cytosol)
   KEGG R03503; MetaNetX MNXR100694

4. 2-amino-4-hydroxy-6-hydroxymethyldihydropteridine diphosphokinase, EC 2.7.6.3
   ATP + 2-amino-6-[1-hydroxyethyl]-7-methyl-7,8-dihydropterin -> 2 H+ + AMP + [1-(2-amino-7-methyl-4-oxo-7,8-dihydro-3H-pteridin-6-yl)]ethyl diphosphate  (cytosol)